Generic genome-scale metabolic model of Homo sapiens (QuantitativeBiology/ai-hackathon-humangem): Fatty acid oxidation (part 2 of 3)
Organism: Homo sapiens
437 reactions and 70 genes.

- arachidonoyl-CoA + O2 -> 2-trans-cis,cis,cis,cis-4,8,11,14-eicosapentaenoyl-CoA + H2O2 in the mitochondria. acyl-CoA oxidase (EC 1.3.3.6), encoded by ACOX1. PMID 10407780, 7775433.
- arachidonoyl-CoA + CoA + FAD + H2O + NAD+ -> acetyl-CoA + FADH2 + H+ + NADH + 3,6,9,12-octadecatetraenoyl-CoA in the mitochondria. Fatty Acid Beta Oxidation (C20:4->C18:4), Mitochondrial, encoded by ACADVL and HADHA and HADHB. PMID 20195903, 20490924, 17143551.
- 3,6,9,12-octadecatetraenoyl-CoA -> 2,6,9,12-octadecatetraenoyl-CoA in the mitochondria. Isomerization of (C18:4), Mitochondrial (EC 5.3.3.8), encoded by ECI1. PMID 15351645.
- CoA + H2O + NAD+ + 2,6,9,12-octadecatetraenoyl-CoA -> (4Z,7Z,10Z)-hexadecatrienoyl-CoA + acetyl-CoA + H+ + NADH in the mitochondria. Fatty Acid Beta Oxidation (C18:4->C16:3), Mitochondrial, encoded by HADHA and HADHB. PMID 20195903, 20490924, 17143551.
- (4Z,7Z,10Z,13Z,16Z,19Z)-docosahexaenoyl-CoA + CoA + H2O + NAD+ -> (5Z,8Z,11Z,14Z,17Z)-eicosapentaenoyl-CoA + acetyl-CoA + H+ + NADH in the mitochondria. Beta Oxidation of Long Chain Fatty Acid (EC 4.2.1.74), encoded by (ACADL and ECI1 and ECH1 and DECR1 and HADHA and HADHB) or (ACADL and ECI2 and ECH1 and DECR1 and HADHA and HADHB) or (ACAD9 and ECI1 and ECH1 and DECR1 and HADHA and HADHB) or (ACAD9 and ECI2 and ECH1 and DECR1 and HADHA and HADHB). PMID 2565344, 3035565.
- (5Z,8Z,11Z,14Z,17Z)-eicosapentaenoyl-CoA + CoA + H2O + NAD+ -> (6Z,9Z,12Z,15Z)-octadecatetraenoyl-CoA + acetyl-CoA + H+ + NADH in the mitochondria. Beta Oxidation of Fatty Acid (EC 4.2.1.74), encoded by ACADM or ACADS.
- (5Z,8Z,11Z,14Z,17Z)-eicosapentaenoyl-CoA + CoA + FAD + H2O + NAD+ -> acetyl-CoA + FADH2 + H+ + NADH + 3,6,9,12,15-octadecapentenoyl-CoA in the mitochondria. Fatty Acid Beta Oxidation (C20:5->C18:5), Mitochondrial, encoded by ACADVL and HADHA and HADHB. PMID 20195903, 20490924, 17143551.
- 3,6,9,12,15-octadecapentenoyl-CoA -> 2,6,9,12,15-octadecapentenoyl-CoA in the mitochondria. Isomerization (C18:5), Mitochondrial (EC 5.3.3.8), encoded by ECI1. PMID 15351645.
- CoA + H2O + NAD+ + 2,6,9,12,15-octadecapentenoyl-CoA -> acetyl-CoA + H+ + NADH + 4,7,10,13-hexadecatetraenoyl-CoA in the mitochondria. Fatty Acid Beta Oxidation (C18:5->C16:4), Mitochondrial, encoded by ACADVL and HADHA and HADHB. PMID 20195903, 20490924, 17143551.
- (5Z,8Z,11Z,14Z,17Z)-eicosapentaenoyl-CoA + H2O -> CoA + H+ + 5,8,11,14,17-eicosapentenoic acid in the mitochondria. acyl-CoA thioesterase (EC 3.1.2.2), encoded by ACOT7 or ACOT8 or ACOT13 or ACOT2. PMID 11755680.
- (15Z)-tetracosenoyl-CoA + 3 CoA + 3 FAD + 3 H2O + 3 NAD+ -> 3 acetyl-CoA + 3 FADH2 + 3 H+ + 3 NADH + oleoyl-CoA in the peroxisome. Beta Oxidation of Long Chain Fatty Acid (EC 4.2.1.74), encoded by (ACAA1 and HSD17B4 and ACOX1) or (ACAA1 and EHHADH and ACOX1).
- (9Z,12Z,15Z,18Z)-tetracosatetraenoyl-CoA + CoA + FAD + H2O + NAD+ -> (7Z,10Z,13Z,16Z)-docosatetraenoyl-CoA + acetyl-CoA + FADH2 + H+ + NADH in the peroxisome. Beta Oxidation of Long Chain Fatty Acid (EC 4.2.1.74), encoded by (ACAA1 and HSD17B4 and ACOX1) or (ACAA1 and EHHADH and ACOX1).
- (9Z,12Z,15Z,18Z,21Z)-tetracosapentaenoyl-CoA + CoA + FAD + H2O + NAD+ -> (7Z,10Z,13Z,16Z,19Z)-docosapentaenoyl-CoA + acetyl-CoA + FADH2 + H+ + NADH in the peroxisome. Beta Oxidation of Long Chain Fatty Acid (EC 4.2.1.74), encoded by (ACAA1 and HSD17B4 and ACOX1) or (ACAA1 and EHHADH and ACOX1).
- (6Z,9Z,12Z,15Z,18Z)-tetracosapentaenoyl-CoA + CoA + FAD + H2O + NAD+ -> (4Z,7Z,10Z,13Z,16Z)-docosapentaenoyl-CoA + acetyl-CoA + FADH2 + H+ + NADH in the peroxisome. Beta Oxidation of Long Chain Fatty Acid (EC 4.2.1.74), encoded by (ACAA1 and HSD17B4 and ACOX1) or (ACAA1 and EHHADH and ACOX1).
- (4Z,7Z,10Z,13Z,16Z)-docosapentaenoyl-CoA + CoA + FAD + H2O + NAD+ -> (5Z,8Z,11Z,14Z,17Z)-eicosapentaenoyl-CoA + acetyl-CoA + FADH2 + H+ + NADH in the peroxisome. Beta Oxidation of Long Chain Fatty Acid (EC 4.2.1.74), encoded by (ACAA1 and HSD17B4 and ACOX1) or (ACAA1 and EHHADH and ACOX1).
- (5Z,8Z,11Z,14Z,17Z)-eicosapentaenoyl-CoA + CoA + H2O + NAD+ -> (6Z,9Z,12Z,15Z)-octadecatetraenoyl-CoA + acetyl-CoA + H+ + NADH in the peroxisome. Beta Oxidation of Long Chain Fatty Acid (EC 4.2.1.74), encoded by (ACAA1 and EHHADH and ACOX1) or (ACAA1 and HSD17B4 and ACOX1).
- (6Z,9Z,12Z,15Z)-octadecatetraenoyl-CoA + 5 CoA + FAD + 5 H2O + 5 NAD+ -> 5 acetyl-CoA + FADH2 + 5 H+ + 5 NADH + octanoyl-CoA in the peroxisome. Beta Oxidation of Long Chain Fatty Acid (EC 4.2.1.74), encoded by (ACAA1 and HSD17B4 and ACOX1) or (ACAA1 and EHHADH and ACOX1).
- (6Z,9Z,12Z,15Z)-octadecatetraenoyl-CoA + CoA + FAD + H2O + NAD+ -> acetyl-CoA + FADH2 + H+ + NADH + 4,7,10,13-hexadecatetraenoyl-CoA in the peroxisome. Fatty Acid Beta Oxidation (C18:4->C16:4), Peroxisomal, encoded by ACAA1 and EHHADH and HSD17B4 and ACOX1. PMID 20558530.
- FAD + 4,7,10,13-hexadecatetraenoyl-CoA -> FADH2 + 2,4,7,10,13-hexadecapentaenoyl-CoA in the peroxisome. Fatty Acid Beta Oxidation (C16:4->C16:5), Peroxisomal (EC 1.3.3.6), encoded by ACOX1. PMID 18536048, 17458872.
- H+ + NADPH + 2,4,7,10,13-hexadecapentaenoyl-CoA -> NADP+ + 3,7,10,13-hexadecatetraenoyl-CoA in the peroxisome. Fatty Acid Beta Oxidation (C16:5->C16:4), Peroxisomal (EC 1.3.1.124), encoded by DECR2. PMID 11514237.
- 3,7,10,13-hexadecatetraenoyl-CoA -> 2,7,10,13-hexadecatetraenoyl-CoA in the peroxisome. Isomerization (C16:4), Peroxisomal, encoded by EHHADH or ECI2. PMID 1495956, 2303409, 10419495, 3582650.
- CoA + H2O + NAD+ + 2,7,10,13-hexadecatetraenoyl-CoA -> acetyl-CoA + H+ + NADH + 5,8,11-tetradecatrienoyl-CoA in the peroxisome. Fatty Acid Beta Oxidation (C16:4->C14:3), Peroxisomal, encoded by ACAA1 and EHHADH and HSD17B4. PMID 7876265, 20558530.
- CoA + FAD + H2O + NAD+ + 5,8,11-tetradecatrienoyl-CoA -> acetyl-CoA + FADH2 + H+ + NADH + 3,6,9-dodecatrienoyl-CoA in the peroxisome. Fatty Acid Beta Oxidation (C14:3->C12:3), Peroxisomal, encoded by ACAA1 and EHHADH and HSD17B4 and ACOX1. PMID 20558530.
- 3,6,9-dodecatrienoyl-CoA -> 2,6,9-dodecatrienoyl-CoA in the peroxisome. Isomerization (C12:3), Peroxisomal, encoded by EHHADH or ECI2. PMID 1495956, 2303409, 10419495, 3582650.
- CoA + H2O + NAD+ + 2,6,9-dodecatrienoyl-CoA -> acetyl-CoA + H+ + NADH + 4,7-decadienoyl-CoA in the peroxisome. Fatty Acid Beta Oxidation (C12:3->C10:2), Peroxisomal, encoded by ACAA1 and EHHADH and HSD17B4. PMID 20558530, 20064629.
- FAD + 4,7-decadienoyl-CoA -> FADH2 + 2,4,7-decatrienoyl-CoA in the peroxisome. Fatty Acid Beta Oxidation (C10:2->C10:3), Peroxisomal (EC 1.3.3.6), encoded by ACOX1. PMID 18536048, 17458872.
- H+ + NADPH + 2,4,7-decatrienoyl-CoA -> NADP+ + 3,7-decadienoyl-CoA in the peroxisome. Fatty Acid Beta Oxidation (C10:3->C10:2), Peroxisomal (EC 1.3.1.124), encoded by DECR2. PMID 11514237.
- 3,7-decadienoyl-CoA -> 2,7-decadienoyl-CoA in the peroxisome. Isomerization (C10:2), Peroxisomal, encoded by EHHADH or ECI2. PMID 1495956, 2303409, 10419495, 3582650.
- CoA + H2O + NAD+ + 2,7-decadienoyl-CoA -> acetyl-CoA + H+ + NADH + 5-octenoyl-CoA in the peroxisome. Fatty Acid Beta Oxidation (C10:2->C8:1), Peroxisomal, encoded by ACAA1 and EHHADH and HSD17B4. PMID 20558530.
- CoA + FAD + H2O + NAD+ + 5-octenoyl-CoA -> acetyl-CoA + FADH2 + H+ + NADH + 3-hexenoyl-CoA in the peroxisome. Fatty Acid Beta Oxidation (C8:1->C6:1), Peroxisomal, encoded by ACAA1 and EHHADH and HSD17B4 and ACOX1. PMID 20558530.
- 3-hexenoyl-CoA -> (2E)-hexenoyl-CoA in the peroxisome. Isomerization (C6:1), Peroxisomal, encoded by EHHADH or ECI2. PMID 1495956, 2303409, 10419495, 3582650.
- (2E)-hexenoyl-CoA + CoA + H2O + NAD+ -> acetyl-CoA + butyryl-CoA + H+ + NADH in the peroxisome. Fatty Acid Beta Oxidation (C6:1->C4:0), Peroxisomal, encoded by ACAA1 and EHHADH and HSD17B4. PMID 20064629.
- (4Z,7Z,10Z,13Z,16Z)-docosapentaenoyl-CoA + FAD -> FADH2 + 2,4,7,10,13,16-docosahexenoyl-CoA in the peroxisome. Fatty Acid Beta Oxidation (C22:5->C22:6), Peroxisomal (EC 1.3.3.6), encoded by ACOX1. PMID 18536048, 17458872.
- H+ + NADPH + 2,4,7,10,13,16-docosahexenoyl-CoA -> NADP+ + 3,7,10,13,16-docosapentenoyl-CoA in the peroxisome. Fatty Acid Beta Oxidation (C22:6->C22:5), Peroxisomal (EC 1.3.1.124), encoded by DECR2. PMID 11514237.
- 3,7,10,13,16-docosapentenoyl-CoA -> (2E,7Z,10Z,13Z,16Z)-docosapentaenoyl-CoA in the peroxisome. Isomerization (C22:5), Peroxisomal, encoded by EHHADH or ECI2. PMID 1495956, 2303409, 10419495, 3582650.
- (2E,7Z,10Z,13Z,16Z)-docosapentaenoyl-CoA + CoA + H2O + NAD+ -> acetyl-CoA + arachidonoyl-CoA + H+ + NADH in the peroxisome. Fatty Acid Beta Oxidation (C22:5->C20:4), Peroxisomal, encoded by ACAA1 and EHHADH and HSD17B4. PMID 20064629.
- (6Z,9Z,12Z,15Z,18Z,21Z)-tetracosahexaenoyl-CoA + CoA + FAD + H2O + NAD+ -> (4Z,7Z,10Z,13Z,16Z,19Z)-docosahexaenoyl-CoA + acetyl-CoA + FADH2 + H+ + NADH in the peroxisome. Beta Oxidation of Long Chain Fatty Acid (EC 4.2.1.74), encoded by (ACAA1 and HSD17B4 and ACOX1) or (ACAA1 and EHHADH and ACOX1).
- (4Z,7Z,10Z,13Z,16Z,19Z)-docosahexaenoyl-CoA + CoA + H2O + NAD+ -> (5Z,8Z,11Z,14Z,17Z)-eicosapentaenoyl-CoA + acetyl-CoA + H+ + NADH in the peroxisome. Beta Oxidation of Long Chain Fatty Acid (EC 4.2.1.74), encoded by (ACAA1 and HSD17B4 and ACOX1) or (ACAA1 and EHHADH and ACOX1).
- CoA + FAD + H2O + hexacosanoyl-CoA + NAD+ -> acetyl-CoA + FADH2 + H+ + NADH + tetracosanoyl-CoA in the peroxisome. Beta Oxidation of Long Chain Fatty Acid (EC 4.2.1.74), encoded by (ACAA1 and HSD17B4 and ACOX1) or (ACAA1 and EHHADH and ACOX1).
- 2 CoA + 2 FAD + 2 H2O + 2 NAD+ + tetracosanoyl-CoA -> 2 acetyl-CoA + eicosanoyl-CoA + 2 FADH2 + 2 H+ + 2 NADH in the peroxisome. Beta Oxidation of Long Chain Fatty Acid (EC 4.2.1.74), encoded by (ACAA1 and HSD17B4 and ACOX1) or (ACAA1 and EHHADH and ACOX1).
- CoA + eicosanoyl-CoA + FAD + H2O + NAD+ -> acetyl-CoA + FADH2 + H+ + NADH + stearoyl-CoA in the peroxisome. Beta Oxidation of Long Chain Fatty Acid (EC 4.2.1.74), encoded by (ACAA1 and HSD17B4 and ACOX1) or (ACAA1 and EHHADH and ACOX1).
- CoA + FAD + H2O + NAD+ + stearoyl-CoA -> acetyl-CoA + FADH2 + H+ + NADH + palmitoyl-CoA in the peroxisome. Beta Oxidation of Long Chain Fatty Acid (EC 2.3.1.16), encoded by (ACAA1 and HSD17B4 and ACOX1) or (ACAA1 and EHHADH and ACOX1).
- 4 CoA + 4 FAD + 4 H2O + 4 NAD+ + palmitoyl-CoA -> 4 acetyl-CoA + 4 FADH2 + 4 H+ + 4 NADH + octanoyl-CoA in the peroxisome. Beta Oxidation of Long Chain Fatty Acid (EC 4.2.1.74), encoded by (ACAA1 and HSD17B4 and ACOX1) or (ACAA1 and EHHADH and ACOX1).
- L-carnitine + palmitoyl-CoA <-> CoA + L-palmitoylcarnitine in the peroxisome. palmitoyl-CoA:L-carnitine O-palmitoyltransferase (EC 2.3.1.21), encoded by CPT1A and CPT2. PMID 1735445, 1988962, 2355017, 6361812, 7892212.
- CoA + FAD + H2O + NAD+ + palmitoyl-CoA -> acetyl-CoA + FADH2 + H+ + myristoyl-CoA + NADH in the peroxisome. Fatty Acid Beta Oxidation (C16->C14), Peroxisomal, encoded by ACAA1 and EHHADH and HSD17B4 and ACOX1. PMID 11411544, 7876265.
- CoA + FAD + H2O + myristoyl-CoA + NAD+ -> acetyl-CoA + FADH2 + H+ + lauroyl-CoA + NADH in the peroxisome. Fatty Acid Beta Oxidation (C14->C12), Peroxisomal, encoded by ACAA1 and EHHADH and HSD17B4 and ACOX1. PMID 11411544.
- CoA + FAD + H2O + lauroyl-CoA + NAD+ -> acetyl-CoA + decanoyl-CoA + FADH2 + H+ + NADH in the peroxisome. Fatty Acid Beta Oxidation (C12->C10), Peroxisomal, encoded by ACAA1 and EHHADH and HSD17B4 and ACOX1. PMID 11411544.
- CoA + decanoyl-CoA + FAD + H2O + NAD+ -> acetyl-CoA + FADH2 + H+ + NADH + octanoyl-CoA in the peroxisome. Fatty Acid Beta Oxidation (C10->C8), Peroxisomal, encoded by ACAA1 and EHHADH and HSD17B4 and ACOX1. PMID 11411544.
- CoA + FAD + H2O + NAD+ + tetracosanoyl-CoA -> acetyl-CoA + docosanoyl-CoA + FADH2 + H+ + NADH in the peroxisome. Fatty Acid Beta Oxidation (C24->C22), Peroxisomal, encoded by ACAA1 and EHHADH and HSD17B4 and ACOX1. PMID 2117919.
- CoA + docosanoyl-CoA + FAD + H2O + NAD+ -> acetyl-CoA + eicosanoyl-CoA + FADH2 + H+ + NADH in the peroxisome. Fatty Acid Beta Oxidation (C22->C20), Peroxisomal, encoded by ACAA1 and EHHADH and HSD17B4 and ACOX1. PMID 11124748.
- hexacosanoylcarnitine [cytosol] <-> hexacosanoylcarnitine [mitochondria]. Transport into the Mitochondria (Carnitine), encoded by SLC25A20.
- heptadecanoylcarnitine [cytosol] <-> heptadecanoylcarnitine [mitochondria]. Heptadecanoate Transport into the Mitochondria (EC 1.1.1.88), encoded by SLC25A20. PMID 14598172.
- cholesterol + PC-LD pool -> 2-lysolecithin pool + cholesterol-ester pool in the extracellular. Lecithin-Cholesterol Acyltransferase (EC 2.3.1.43), encoded by LCAT. PMID 11435418, 11966470.
- tetracosanoylcarnitine [cytosol] <-> tetracosanoylcarnitine [mitochondria]. Transport into the Mitochondria (Carnitine), encoded by SLC25A20.
- (6Z,9Z)-octadecadienoylcarnitine [cytosol] <-> (6Z,9Z)-octadecadienoylcarnitine [mitochondria]. Transport into the Mitochondria (Carnitine) (EC 4.4.1.5), encoded by SLC25A20.
- linoleic-carnitine [cytosol] <-> linoleic-carnitine [mitochondria]. Transport into the Mitochondria (Carnitine), encoded by SLC25A20.
- gamma-linolenoylcarnitine [cytosol] <-> gamma-linolenoylcarnitine [mitochondria]. Transport into the Mitochondria (Carnitine), encoded by SLC25A20.
- [ACP] + malonyl-CoA <-> CoA + malonyl-[ACP] in the mitochondria. malonyl-CoA-acp transacylase, mitochondrial (EC 2.3.1.39), encoded by MCAT. PMID 12882974.
- (15Z)-tetracosenoylcarnitine [cytosol] <-> (15Z)-tetracosenoylcarnitine [mitochondria]. Transport into the Mitochondria (Carnitine) (EC 1.14.13.39), encoded by SLC25A20.
- O-propanoylcarnitine [peroxisome] -> O-propanoylcarnitine [cytosol]. Transport into the Cytosol from Peroxisome (Carnitine), no gene assigned. PMID 7654220.
- O-propanoylcarnitine [cytosol] <-> O-propanoylcarnitine [mitochondria]. Transport into the Mitochondria from Cytosol (Carnitine), encoded by SLC25A20. PMID 7654220.
- pentadecanoylcarnitine [cytosol] <-> pentadecanoylcarnitine [mitochondria]. Pentadecanoate Transport into the Mitochondria (EC 4.2.1.17), encoded by SLC25A20. PMID 14598172.
- H2O + (3R)-phytanoyl-CoA -> CoA + H+ + (3R)-phytanic acid in the peroxisome. peroxisomal acyl-CoA thioesterase (EC 3.1.2.2), encoded by ACOT2. PMID 10944470.
- (6Z,9Z,12Z,15Z)-octadecatetraenoylcarnitine [cytosol] <-> (6Z,9Z,12Z,15Z)-octadecatetraenoylcarnitine [mitochondria]. Transport into the Mitochondria (Carnitine) (EC 2.4.3.7), encoded by SLC25A20.
- (9Z,12Z,15Z,18Z,21Z)-tetracosapentaenoylcarnitine [cytosol] <-> (9Z,12Z,15Z,18Z,21Z)-tetracosapentaenoylcarnitine [mitochondria]. Transport into the Mitochondria (Carnitine), encoded by SLC25A20.
- (6Z,9Z,12Z,15Z,18Z)-tetracosapentaenoylcarnitine [cytosol] <-> (6Z,9Z,12Z,15Z,18Z)-tetracosapentaenoylcarnitine [mitochondria]. Transport into the Mitochondria (Carnitine) (EC 3.6.1.15), encoded by SLC25A20.
- (9Z,12Z,15Z,18Z)-tetracosatetraenoylcarnitine [cytosol] <-> (9Z,12Z,15Z,18Z)-tetracosatetraenoylcarnitine [mitochondria]. Transport into the Mitochondria (Carnitine), encoded by SLC25A20.
- (5Z,8Z,11Z,14Z,17Z)-eicosapentaenoylcarnitine [cytosol] <-> (5Z,8Z,11Z,14Z,17Z)-eicosapentaenoylcarnitine [mitochondria]. Transport into the Mitochondria (Carnitine) (EC 1.11.1.7), encoded by SLC25A20.
- tetradecenoylcarnitine(5) [cytosol] <-> tetradecenoylcarnitine(5) [mitochondria]. Transport into the Mitochondria (Carnitine) (EC 2.7.1.28), encoded by SLC25A20.
- ATP + CoA + palmitolate -> (2E)-hexadecenoyl-CoA + AMP + PPi in the endoplasmic reticulum. Long-Chain-Fatty-Acid-Coa Ligase (EC 6.2.1.3), encoded by ACSL4 or ACSL3 or ACSBG2 or SLC27A2 or ACSL1 or ACSL6 or ACSL5. PMID 8584017.
- ATP + CoA + 8 H+ + stearidonic acid -> AMP + PPi + stearoyl-CoA in the endoplasmic reticulum. Long-Chain-Fatty-Acid-Coa Ligase (EC 6.2.1.3), encoded by ACSL4 or ACSL3 or ACSBG2 or SLC27A2 or ACSL1 or ACSL6 or ACSL5. PMID 8584017.
- ATP + CoA + linolenate -> AMP + gamma-linolenoyl-CoA + PPi in the endoplasmic reticulum. Long-Chain-Fatty-Acid-Coa Ligase (EC 6.2.1.3), encoded by ACSL4 or ACSL3 or ACSBG2 or SLC27A2 or ACSL1 or ACSL6 or ACSL5. PMID 8584017.
- gamma-linolenoyl-CoA + H+ + malonyl-CoA -> 3-oxo-dihomo-gamma-linolenoyl-CoA + CO2 + CoA in the endoplasmic reticulum. microsomal epoxide hydrolase (gamma-linolenoyl-CoA) (EC 3.3.2.9), encoded by ELOVL5 or ELOVL1 or ELOVL6 or ELOVL2. PMID 10970790.
- 3-oxooleoyl-CoA + CoA -> acetyl-CoA + palmitoleoyl-CoA in the mitochondria. long-chain-acyl-CoA dehydrogenase (EC 2.3.1.86), encoded by HADHB or ACAA2.
- (3S)-3-hydroxylinoleoyl-CoA + NAD+ <-> 3-oxolinoleoyl-CoA + H+ + NADH in the cytosol. 3-hydroxyacyl-CoA dehydrogenase (EC 1.1.1.35), no gene assigned. PMID 7846063.
- ATP + CoA + linoleate -> AMP + linoleoyl-CoA + PPi in the mitochondria. long-chain-fatty-acid-CoA ligase (EC 6.2.1.3), encoded by ACSL4 or ACSL3 or ACSL1 or ACSL6 or ACSL5. PMID 10479480, 10675551, 11707336, 9784915.
- 5 CoA + 3 FAD + 5 H2O + linoleoyl-CoA + 5 NAD+ -> 5 acetyl-CoA + 3 FADH2 + 5 H+ + 5 NADH + octanoyl-CoA in the mitochondria. Beta Oxidation of Fatty Acid (EC 4.2.1.74), encoded by ACADM or ACADS.
- FAD + H2O + linoleoyl-CoA -> FADH2 + 3-hydroxyoctadecadienoyl-CoA in the mitochondria. Fatty Acid Beta Oxidation (C18:2->C18:2Oh), Mitochondrial, encoded by ACADVL and HADHA. PMID 9510849.
- 3-hydroxyoctadecadienoyl-CoA [mitochondria] <-> 3-hydroxyoctadecadienoyl-CoA [cytosol]. Transport of 3-hydroxyoctadecadienoyl-CoA from Mitochondria into Cytosol, encoded by DBI. PMID 20511713, 11859412, 16908521, 8001684.
- ATP + CoA + linoleate -> AMP + linoleoyl-CoA + PPi in the peroxisome. long-chain-fatty-acid-CoA ligase (EC 6.2.1.3), encoded by ACSL4 or ACSL3 or SLC27A2 or ACSL1 or ACSL6 or ACSL5. PMID 10479480, 10675551, 11707336, 9784915.
- L-carnitine + linoleoyl-CoA -> CoA + linoleic-carnitine in the peroxisome. palmitoyl-CoA:L-carnitine O-palmitoyltransferase (EC 2.3.1.21), encoded by CPT1A and CPT2. PMID 1735445, 1988962, 2355017, 6361812, 7892212.
- (3S)-3-hydroxy-cis,cis-palmito-7,10-dienoyl-CoA + NAD+ <-> 3-oxo-cis,cis-7,10-hexadecadienoyl-CoA + H+ + NADH in the cytosol. 3-hydroxyacyl-CoA dehydrogenase (EC 1.1.1.35), no gene assigned. PMID 10407780, 7775433.
- 3(S)-hydroxy-(5Z,8Z)-tetradecadienoyl-CoA + NAD+ <-> 3-oxo-cis,cis-5,8-tetradecadienoyl-CoA + H+ + NADH in the cytosol. 3-hydroxyacyl-CoA dehydrogenase (EC 1.1.1.35), no gene assigned. PMID 11451959.
- (3S)-3-hydroxydodec-cis-6-enoyl-CoA + NAD+ <-> 3-oxolaur-6-cis-enoyl-CoA + H+ + NADH in the cytosol. 3-hydroxyacyl-CoA dehydrogenase (EC 1.1.1.35), no gene assigned. PMID 11451959.
- (S)-3-hydroxypalmitoleoyl-CoA + NAD+ <-> 3-oxopalmitoleoyl-CoA + H+ + NADH in the cytosol. 3-hydroxyacyl-CoA dehydrogenase (EC 1.1.1.35), no gene assigned. PMID 11427448, 7923814, 8319713, 9920399.
- cis-(3S)-hydroxytetradec-7-enoyl-CoA + NAD+ <-> 3-oxomyrist-7-enoyl-CoA + H+ + NADH in the cytosol. 3-hydroxyacyl-CoA dehydrogenase (EC 1.1.1.35), no gene assigned. PMID 11427448, 7923814, 8319713, 9920399.
- NAD+ + 3(S)-3-hydroxydodecen-(5Z)-oyl-CoA <-> H+ + NADH + 3-oxolaur-cis-5-enoyl-CoA in the cytosol. 3-hydroxyacyl-CoA dehydrogenase (EC 1.1.1.35), no gene assigned. PMID 11427448.
- ATP + CoA + palmitolate -> AMP + palmitoleoyl-CoA + PPi in the mitochondria. long-chain-fatty-acid-CoA ligase (EC 6.2.1.3), encoded by ACSL4 or ACSL3 or ACSL1 or ACSL6 or ACSL5. PMID 10479480, 9784915.
- ATP + CoA + palmitolate -> AMP + palmitoleoyl-CoA + PPi in the peroxisome. long-chain-fatty-acid-CoA ligase (EC 6.2.1.3), encoded by ACSL4 or ACSL3 or SLC27A2 or ACSL1 or ACSL6 or ACSL5. PMID 10479480, 9784915.
- FADH2 + trans,cis-dodeca-2,5-dienoyl-CoA <-> (5Z)-dodecenoyl-CoA + FAD in the mitochondria. acyl-CoA dehydrogenase long chain (trans,cis-dodeca-2,5-dienoyl-CoA) (EC 1.3.8.7, 1.3.8.8, 1.3.8.9), encoded by ACADL. PMID 1047780, 11135616, 8973539.
- FADH2 + trans,cis-dodeca-2,5-dienoyl-CoA <-> (5Z)-dodecenoyl-CoA + FAD in the peroxisome. medium-chain acyl-CoA dehydrogenase (trans,cis-dodeca-2,5-dienoyl-CoA) (EC 1.3.8.7, 1.3.8.8, 1.3.8.9), encoded by ACOX3 or ACOX1. PMID 1047780, 11135616, 8973539.
- H2O + trans,cis-dodeca-2,5-dienoyl-CoA <-> 3(S)-3-hydroxydodecen-(5Z)-oyl-CoA in the mitochondria. enoyl-CoA hydratase (EC 4.2.1.17), encoded by HADHA or ECHS1 or HADHB. PMID 10407780, 7923814, 9568246, 9920399.
- NAD+ + 3(S)-3-hydroxydodecen-(5Z)-oyl-CoA <-> H+ + NADH + 3-oxolaur-cis-5-enoyl-CoA in the mitochondria. 3-hydroxyacyl-CoA dehydrogenase (EC 1.1.1.35), encoded by HADHA or HSD17B10. PMID 11427448.
- H2O + trans,cis-dodeca-2,5-dienoyl-CoA <-> 3(S)-3-hydroxydodecen-(5Z)-oyl-CoA in the peroxisome. enoyl-CoA hydratase (EC 4.2.1.17), encoded by EHHADH. PMID 10407780, 7923814, 9568246, 9920399.
- NAD+ + 3(S)-3-hydroxydodecen-(5Z)-oyl-CoA <-> H+ + NADH + 3-oxolaur-cis-5-enoyl-CoA in the peroxisome. 3-hydroxyacyl-CoA dehydrogenase (EC 1.1.1.35), encoded by EHHADH or HSD17B4. PMID 11427448.
- (5Z,8Z)-tetradecadienoyl-CoA + O2 -> H2O2 + trans-2-cis,cis-5,8-tetradecatrienoyl-CoA in the mitochondria. acyl-CoA oxidase (EC 1.3.3.6), encoded by ACOX1. PMID 10407780, 7775433.
- trans-2-cis,cis-5,8-tetradecatrienoyl-CoA <-> (3E,5Z,8Z)-tetradecatrienoyl-CoA in the mitochondria. dodecenoyl-CoA isomerase (EC 5.3.3.8), encoded by ECI1 or ECI2. PMID 10407780, 7775433.
- (3E,5Z,8Z)-tetradecatrienoyl-CoA <-> trans-2-cis,cis-4,8-tetradecatrienoyl-CoA in the mitochondria. enoyl-CoA hydratase ((3E,5Z,8Z)-tetradecatrienoyl-CoA) (EC 2.3.1.16), encoded by ECH1. PMID 10407780, 7775433.
- H+ + NADPH + trans-2-cis,cis-4,8-tetradecatrienoyl-CoA <-> NADP+ + trans-3-cis-8-tetradecadienoyl-CoA in the mitochondria. 2,4-dienoyl-CoA reductase (nadph) (EC 1.3.1.34), encoded by DECR1. PMID 10407780, 7775433.
- trans-2-cis-8-tetradecadienoyl-CoA <-> trans-3-cis-8-tetradecadienoyl-CoA in the mitochondria. dodecenoyl-CoA isomerase (EC 5.3.3.8), encoded by ECI1 or ECI2. PMID 10407780, 7775433.
- H2O + trans-2-cis-8-tetradecadienoyl-CoA <-> (3S)-3-hydroxy-cis-8-tetradecenoyl-CoA in the mitochondria. enoyl-CoA hydratase (EC 4.2.1.17), encoded by HADHA or ECHS1 or HADHB. PMID 10407780, 7775433.
- NAD+ + (3S)-3-hydroxy-cis-8-tetradecenoyl-CoA <-> H+ + NADH + 3-oxo-cis-8-tetradecenoyl-CoA in the mitochondria. 3-hydroxyacyl-CoA dehydrogenase (EC 1.1.1.35), encoded by HADHA or HSD17B10. PMID 10407780, 7775433.
- ATP + CoA + (3S)-phytanic acid -> AMP + PPi + 3(S)-phytanoyl-CoA in the cytosol. phytanate-CoA ligase (EC 6.2.1.24), no gene assigned. PMID 11356164.
- ATP + CoA + (3S)-phytanic acid -> AMP + PPi + 3(S)-phytanoyl-CoA in the peroxisome. phytanate-CoA ligase (EC 6.2.1.24), encoded by SLC27A2. PMID 11356164.
- AKG + O2 + 3(S)-phytanoyl-CoA -> CO2 + succinate + 3(S)-2-hydroxyphytanoyl-CoA in the peroxisome. phytanoyl-CoA dioxygenase (EC 1.14.11.18), encoded by PHYH. PMID 8954107.
- 3(S)-2-hydroxyphytanoyl-CoA <-> 2(S)-pristanal + formyl-CoA in the peroxisome. 2-hydroxyacyl-CoA lyase (3(S)-2-hydroxyphytanoyl-CoA) (EC 1.2.1.3), encoded by HACL1. PMID 10468558.
- 2(S)-pristanal + H2O + NAD+ <-> 2 H+ + NADH + (2S)-pristanic acid in the peroxisome. Long-Chain-Aldehyde Dehydrogenase (EC 1.2.1.48), encoded by ALDH3A2. PMID 11356164, 9662422.
- ATP + CoA + (2S)-pristanic acid -> (2S)-pristanoyl-CoA + AMP + PPi in the peroxisome. long-chain-fatty-acid-CoA ligase (EC 6.2.1.3), encoded by SLC27A2. PMID 11060359, 11356164.
- ATP + CoA + (2S)-pristanic acid -> AMP + PPi + pristanoyl-CoA in the peroxisome. Fatty Acid Activation (C15), Peroxisomal, encoded by SLC27A2. PMID 11591435, 10198260.
- 3 CoA + 2 FAD + 3 H2O + 3 NAD+ + pristanoyl-CoA -> acetyl-CoA + 2 FADH2 + 5 H+ + 3 NADH + 2 propanoyl-CoA + 4,8-dimethylnonanoyl-CoA in the peroxisome. Peroxisomal Lumped Long Chain Fatty Acid Oxidation (EC 3.1.4.17), encoded by ACAA1 and ACOX3 and EHHADH and HSD17B4. PMID 11591435, 12814641, 15599942, 1679347, 7487879, 8188243.
- L-carnitine + 4,8-dimethylnonanoyl-CoA <-> 4,8-dimethylnonanoylcarnitine + CoA in the peroxisome. Carnitine Dimethyl Nonanoyl Transferase, Revsible, Peroxisomal (EC 2.3.1.7), encoded by CROT or CRAT. PMID 15464416, 7829107.
- H2O + pristanoyl-CoA -> CoA + H+ + (2S)-pristanic acid in the peroxisome. peroxisomal acyl-CoA thioesterase (EC 3.1.2.2), encoded by ACOT2. PMID 10944470.
- CoA + FAD + H2O + NAD+ + pristanoyl-CoA -> 4,8,12-trimethyltridecanoyl-CoA + FADH2 + H+ + NADH + propanoyl-CoA in the peroxisome. Fatty Acid Beta Oxidation (C15Br->C13Br), Peroxisomal, encoded by ACAA1 and ACOX3 and EHHADH and HSD17B4. PMID 11591435.
- 4,8,12-trimethyltridecanoyl-CoA + CoA + FAD + H2O + NAD+ -> acetyl-CoA + FADH2 + H+ + NADH + 2,6,10-trimethyl undecanoyl-CoA in the peroxisome. Fatty Acid Beta Oxidation (C13Br->C11Br), Peroxisomal, encoded by ACAA1 and ACOX3 and EHHADH and HSD17B4. PMID 11591435.
- CoA + FAD + H2O + NAD+ + 2,6,10-trimethyl undecanoyl-CoA -> FADH2 + H+ + NADH + propanoyl-CoA + 4,8-dimethylnonanoyl-CoA in the peroxisome. Fatty Acid Beta Oxidation (C11Br->C9Br), Peroxisomal, encoded by ACAA1 and ACOX3 and EHHADH and HSD17B4. PMID 11591435.
- (2R)-pristanic acid + ATP + CoA -> (2R)-pristanoyl-CoA + AMP + PPi in the cytosol. leukotriene-B4 20-monooxygenase ((2R)-pristanic acid) (EC 1.14.14.94), no gene assigned. PMID 11356164.
- H+ + NADPH + trans-2-cis,cis,cis-8,11,14-eicosatetraenoyl-CoA <-> dihomo-gamma-linolenoyl-CoA + NADP+ in the endoplasmic reticulum. ELOVL fatty acid elongase (trans-2-cis,cis,cis-8,11,14-eicosatetraenoyl-CoA) (EC 3.3.2.9), encoded by ELOVL1. PMID 10970790.
- dihomo-gamma-linolenoyl-CoA + H+ + malonyl-CoA -> 3-oxo-docosa-cis,cis,cis-10,13,16-trienoyl-CoA + CO2 + CoA in the endoplasmic reticulum. ELOVL fatty acid elongase (dihomo-gamma-linolenoyl-CoA) (EC 2.3.1.199), encoded by ELOVL5 or ELOVL1 or ELOVL6 or ELOVL2. PMID 10970790.
- 3-oxo-docosa-cis,cis,cis-10,13,16-trienoyl-CoA + H+ + NADPH <-> 3(S)-hydroxy-10,13,16-all-cis-docosatrienoyl-CoA + NADP+ in the endoplasmic reticulum. ELOVL fatty acid elongase (3-oxo-docosa-cis,cis,cis-10,13,16-trienoyl-CoA) (EC 6.2.1.3), encoded by ELOVL1. PMID 10970790.
- 3(S)-hydroxy-10,13,16-all-cis-docosatrienoyl-CoA <-> H2O + trans,cis,cis,cis-2,10,13,16-docosatetraenoyl-CoA in the endoplasmic reticulum. ELOVL fatty acid elongase (3(S)-hydroxy-10,13,16-all-cis-docosatrienoyl-CoA) (EC 1.3.1.70), encoded by ELOVL1. PMID 10970790.
- H+ + NADPH + trans,cis,cis,cis-2,10,13,16-docosatetraenoyl-CoA <-> 10,13,16-docosatrienoyl-CoA + NADP+ in the endoplasmic reticulum. ELOVL fatty acid elongase (trans,cis,cis,cis-2,10,13,16-docosatetraenoyl-CoA) (EC 2.3.1.16), encoded by ELOVL1. PMID 10970790.
- (6Z,9Z,12Z,15Z)-octadecatetraenoyl-CoA + H+ + malonyl-CoA -> 3-keto-eicosa-8,11,14,17-all-cis-tetraenoyl-CoA + CO2 + CoA in the endoplasmic reticulum. microsomal epoxide hydrolase ((6Z,9Z,12Z,15Z)-octadecatetraenoyl-CoA) (EC 3.3.2.9), encoded by ELOVL5 or ELOVL1 or ELOVL6 or ELOVL2. PMID 10970790.
- 3-keto-eicosa-8,11,14,17-all-cis-tetraenoyl-CoA + H+ + NADPH <-> 3(S)-hydroxy-all-cis-8,11,14,17-eicosatetraenoyl-CoA + NADP+ in the endoplasmic reticulum. ELOVL fatty acid elongase (3-keto-eicosa-8,11,14,17-all-cis-tetraenoyl-CoA) (EC 3.1.3.59), encoded by ELOVL1. PMID 10970790.
- 3(S)-hydroxy-all-cis-8,11,14,17-eicosatetraenoyl-CoA <-> eicosa-(2E,8Z,11Z,14Z,17Z)-pentaenoyl-CoA + H2O in the endoplasmic reticulum. ELOVL fatty acid elongase (3(S)-hydroxy-all-cis-8,11,14,17-eicosatetraenoyl-CoA) (EC 2.3.1.199), encoded by ELOVL1. PMID 10970790.
- eicosa-(2E,8Z,11Z,14Z,17Z)-pentaenoyl-CoA + H+ + NADPH <-> (8Z,11Z,14Z,17Z)-eicosatetraenoyl-CoA + NADP+ in the endoplasmic reticulum. ELOVL fatty acid elongase (eicosa-(2E,8Z,11Z,14Z,17Z)-pentaenoyl-CoA) (EC 2.3.1.199), encoded by ELOVL1. PMID 10970790.
- (8Z,11Z,14Z,17Z)-eicosatetraenoyl-CoA + H+ + malonyl-CoA -> 3-oxo-docosa-10,13,16,19-all-cis-tetraenoyl-CoA + CO2 + CoA in the endoplasmic reticulum. ELOVL fatty acid elongase ((8Z,11Z,14Z,17Z)-eicosatetraenoyl-CoA) (EC 2.3.1.199), encoded by ELOVL5 or ELOVL1 or ELOVL6 or ELOVL2. PMID 10970790.
- 3-oxo-docosa-10,13,16,19-all-cis-tetraenoyl-CoA + H+ + NADPH <-> 3(S)-hydroxy-docosa-10,13,16,19-all-cis-tetraenoyl-CoA + NADP+ in the endoplasmic reticulum. ELOVL fatty acid elongase (3-oxo-docosa-10,13,16,19-all-cis-tetraenoyl-CoA) (EC 6.2.1.3), encoded by ELOVL1. PMID 10970790.
- 3(S)-hydroxy-docosa-10,13,16,19-all-cis-tetraenoyl-CoA <-> H2O + trans,cis,cis,cis,cis-2,10,13,16,19-docosapentaenoyl-CoA in the endoplasmic reticulum. ELOVL fatty acid elongase (EC 2.3.1.199), encoded by ELOVL1. PMID 10970790.
- H+ + NADPH + trans,cis,cis,cis,cis-2,10,13,16,19-docosapentaenoyl-CoA <-> 10,13,16,19-docosatetraenoyl-CoA + NADP+ in the endoplasmic reticulum. ELOVL fatty acid elongase (EC 1.1.1.35), encoded by ELOVL1. PMID 10970790.
- 10,13,16,19-docosatetraenoyl-CoA + H+ + malonyl-CoA -> 3-oxo-tetracosa-12,15,18,21-all-cis-tetraenoyl-CoA + CO2 + CoA in the endoplasmic reticulum. ELOVL fatty acid elongase (10,13,16,19-docosatetraenoyl-CoA) (EC 2.3.1.199), encoded by ELOVL5 or ELOVL1 or ELOVL6 or ELOVL2. PMID 10970790.
- 3-oxo-tetracosa-12,15,18,21-all-cis-tetraenoyl-CoA + H+ + NADPH <-> 3(S)-hydroxy-tetracosa-12,15,18,21-all-cis-tetraenoyl-CoA + NADP+ in the endoplasmic reticulum. ELOVL fatty acid elongase (3-oxo-tetracosa-12,15,18,21-all-cis-tetraenoyl-CoA) (EC 2.3.1.199), encoded by ELOVL1. PMID 10970790.
- 3-oxo-tetracosa-9,12,15,18-all-cis-tetraenoyl-CoA + H+ + NADPH <-> 3(S)-hydroxy-tetracosa-12,15,18,21-all-cis-tetraenoyl-CoA + NADP+ in the endoplasmic reticulum. ELOVL fatty acid elongase (3-oxo-tetracosa-9,12,15,18-all-cis-tetraenoyl-CoA) (EC 6.2.1.3), encoded by ELOVL1. PMID 10970790.
- 3(S)-hydroxy-tetracosa-12,15,18,21-all-cis-tetraenoyl-CoA <-> 2-trans-9,12,15,18-all-cis-tetracosapentaenoyl-CoA + H2O in the endoplasmic reticulum. ELOVL fatty acid elongase (EC 2.3.1.199), encoded by ELOVL1. PMID 10970790.
- 2-trans-9,12,15,18-all-cis-tetracosapentaenoyl-CoA + H+ + NADPH <-> (9Z,12Z,15Z,18Z)-tetracosatetraenoyl-CoA + NADP+ in the endoplasmic reticulum. ELOVL fatty acid elongase (2-trans-9,12,15,18-all-cis-tetracosapentaenoyl-CoA) (EC 2.3.1.199), encoded by ELOVL1. PMID 10970790.
- 3(S)-hydroxy-tetracosa-12,15,18,21-all-cis-tetraenoyl-CoA <-> H2O + trans,cis,cis,cis,cis-2,12,15,18,21-tetracosapentaenoyl-CoA in the endoplasmic reticulum. ELOVL fatty acid elongase (EC 2.3.1.199), encoded by ELOVL1. PMID 10970790.
- H+ + NADPH + trans,cis,cis,cis,cis-2,12,15,18,21-tetracosapentaenoyl-CoA <-> 12,15,18,21-tetracosatetraenoyl-CoA + NADP+ in the endoplasmic reticulum. ELOVL fatty acid elongase (EC 2.3.1.199), encoded by ELOVL1. PMID 10970790.
- (5Z,8Z,11Z,14Z,17Z)-eicosapentaenoyl-CoA + H+ + malonyl-CoA -> 3-oxo-docosa-7,10,13,16,19-all-cis-pentaenoyl-CoA + CO2 + CoA in the endoplasmic reticulum. long-chain-aldehyde dehydrogenase ((5Z,8Z,11Z,14Z,17Z)-eicosapentaenoyl-CoA) (EC 1.2.1.48), encoded by ELOVL5 or ELOVL1 or ELOVL6 or ELOVL2. PMID 10970790.
- 3-oxo-docosa-7,10,13,16,19-all-cis-pentaenoyl-CoA + H+ + NADPH <-> 3(S)-hydroxy-docosa-7,10,13,16,19-all-cis-pentaenoyl-CoA + NADP+ in the endoplasmic reticulum. ELOVL fatty acid elongase (3-oxo-docosa-7,10,13,16,19-all-cis-pentaenoyl-CoA) (EC 6.2.1.24), encoded by ELOVL1. PMID 10970790.